One subsystem of Generated by homology with MetaCyc database (JunGeng/Microbiota-D3), a genome-scale metabolic model of Pseudoflavonifractor capillosus ATCC 29799: 7 reactions and 8 genes.

1. glutamate racemase, EC 5.1.1.3
   L-glutamate <-> D-glutamate  (system)
   Genes: WP_040648036.1

2. UDP-N-acetylmuramoylalanine--D-glutamate ligase;UDP-N-acetylmuramoyl-L-alaninemdashD-glutamate ligase, EC 6.3.2.9
   ATP + UDP-N-acetyl-alpha-D-muramoyl-L-alanine + D-glutamate -> ADP + H+ + phosphate + UDP-N-acetyl-alpha-D-muramoyl-L-alanyl-D-glutamate  (system)
   Genes: WP_006572551.1

3. D-alanine-D-alanine ligase;D-alaninemdashD-alanine ligase;D-alanine--D-alanine ligase;D-alanine:D-alanine ligase, EC 6.3.2.4
   ATP + 2 D-alanine -> ADP + D-alanyl-D-alanine + H+ + phosphate  (system)
   Genes: WP_006574372.1

4. UDP-N-acetylmuramoyl-tripeptide--D-alanyl-D-alanine ligase, EC 6.3.2.10
   ATP + UDP-N-acetyl-alpha-D-muramoyl-L-alanyl-gamma-D-glutamyl-L-lysine + D-alanyl-D-alanine -> ADP + UDP-N-acetyl-alpha-D-muramoyl-L-alanyl-gamma-D-glutamyl-L-lysyl-D-alanyl-D-alanine + H+ + phosphate  (system)
   Genes: WP_006574373.1

5. UDP-N-acetylglucosamine 1-carboxyvinyltransferase;UDP-N-acetylglucosamine enolpyruvyl transferase, EC 2.5.1.7
   phosphoenolpyruvate + UDP-N-acetyl-alpha-D-glucosamine -> phosphate + UDP-N-acetyl-alpha-D-glucosamine-enolpyruvate  (system)
   Genes: WP_006574898.1 or WP_040646038.1

6. UDP-N-acetylenolpyruvylglucosamine reductase;UDP-N-acetylenolpyruvoylglucosamine reductase, EC 1.3.1.98
   NADPH + H+ + UDP-N-acetyl-alpha-D-glucosamine-enolpyruvate -> NADP+ + UDP-N-acetyl-alpha-D-muramate  (system)
   Genes: WP_006574031.1

7. UDP-N-acetylmuramatemdashL-alanine ligase;UDP-N-acetylmuramate--L-alanine ligase;UDP-N-acetylmuramoyl--L-alanine ligase, EC 6.3.2.8
   ATP + L-alanine + UDP-N-acetyl-alpha-D-muramate -> ADP + UDP-N-acetyl-alpha-D-muramoyl-L-alanine + H+ + phosphate  (system)
   Genes: WP_040646914.1

Subsystem: UDP-N-acetylmuramoyl-pentapeptide biosynthesis II (lysine-containing)